One subsystem of Lactobacillus mali strain ATCC 27304 (Tjmoutinho/Lactobacillus), a genome-scale metabolic model of Liquorilactobacillus mali: 9 reactions and 9 genes.
The model file names no subsystems; reactions are grouped by the subsystem or pathway that their identifiers have in BiGG, VMH, KEGG or MetaCyc, so a group may be only a fragment of its pathway.

1. rxn02313, EC 1.1.1.-
   NADPH + H+ + L-Sorbose 1P ⇌ NADP + Sorbitol 6-phosphate  (cytosol)
   Genes: 1618_._3_._peg_._1087

2. D-sorbitol-6-phosphate:NAD 2-oxidoreductase, EC 1.1.1.140
   NAD + Sorbitol 6-phosphate ⇌ NADH + H+ + D-fructose-6-phosphate  (cytosol)
   Genes: (1618_._3_._peg_._1089 or 1618_._3_._peg_._1579) or (1618_._3_._peg_._1089 or 1618_._3_._peg_._1579)

3. ATP:6-deoxy-L-galactose 1-phosphotransferase, EC 2.7.1.52
   ATP + L-Fucose ⇌ ADP + H+ + L-Fucose 1-phosphate  (cytosol)
   Genes: 1618_._3_._peg_._1237

4. ATP:D-fructose 1-phosphotransferase, EC 2.7.1.3
   ATP + D-Fructose ⇌ ADP + H+ + D-fructose-1-phosphate  (cytosol)
   Genes: 1618_._3_._peg_._1214

5. ATP:D-fructose-1-phosphate 6-phosphotransferase, EC 2.7.1.56
   ATP + D-fructose-1-phosphate ⇌ ADP + H+ + D-fructose-1,6-bisphosphate  (cytosol)
   Genes: 1618_._3_._peg_._1237

6. D-Fructose 1-phosphate D-glyceraldehyde-3-phosphate-lyase, EC 4.1.2.13
   D-fructose-1-phosphate ⇌ Glycerone-phosphate + D-Glyceraldehyde  (cytosol)
   Genes: 1618_._3_._peg_._463

7. L-Rhamnulose-1-phosphate lactaldehyde-lyase, EC 4.1.2.19
   L-Rhamnulose 1-phosphate ⇌ Glycerone-phosphate + L-Lactaldehyde  (cytosol)
   Genes: 1618_._3_._peg_._1475

8. ATP:D-glyceraldehyde 3-phosphotransferase, EC 2.7.1.28
   ATP + D-Glyceraldehyde ⇌ ADP + H+ + Glyceraldehyde3-phosphate  (cytosol)
   Genes: 1618_._3_._peg_._671

9. D-Mannose 6-phosphate 1,6-phosphomutase, EC 5.4.2.8
   D-mannose-6-phosphate ⇌ D-Mannose1-phosphate  (cytosol)
   Genes: 1618_._3_._peg_._2000

Subsystem: Fructose and mannose metabolism